PlantCoreMetabolism v1.3.0 (NAMlab/PlantEd): purinedegradationI(aerobic), salvagepathwaysofpurinenucleosidesII(plant)
Organism: an organism or community that the file does not name
3 reactions.

1. AMP-DEAMINASE-RXN:NIL (AMP_DEAMINASE_RXN_c_root), EC 3.5.4.6
   WATER + AMP -> 0.3 PROTON + AMMONIUM + IMP  (cytoplasm)

2. AMP-DEAMINASE-RXN:NIL (AMP_DEAMINASE_RXN_c_stem), EC 3.5.4.6
   WATER + AMP -> 0.3 PROTON + AMMONIUM + IMP  (cytoplasm)

3. AMP-DEAMINASE-RXN:NIL (AMP_DEAMINASE_RXN_c_leaf), EC 3.5.4.6
   WATER + AMP -> 0.3 PROTON + AMMONIUM + IMP  (cytoplasm)